NCI_H226 (SysBioChalmers/EnzymeConstrained_humanModels): Androgen metabolism
Organism: Homo sapiens
23 reactions and 14 genes.

1. HMR_1960, EC 1.14.99.-
   17alpha-hydroxypregnenolone + NADPH + O2 <-> acetate + dehydroepiandrosterone + H2O + NADP+  (endoplasmic reticulum)
   Genes: BCO2
   Evidence: PMID 7578007, 10049998

2. 3Beta-Hydroxy-Delta5-Steroid Dehydrogenase, EC 1.1.1.145
   dehydroepiandrosterone + NAD+ -> 5-androstene-3,17-dione + H+ + NADH  (endoplasmic reticulum)
   Genes: HSD3B1

3. Steroid Delta-Isomerase, EC 5.3.3.1
   5-androstene-3,17-dione + H+ + NAD+ -> 4-androstene-3,17-dione + NADH  (endoplasmic reticulum)
   Genes: HSD3B1
   Evidence: PMID 2243100, 9536209

4. HMR_1974, EC 1.1.1.62, 1.1.1.64
   4-androstene-3,17-dione + H+ + NADPH -> NADP+ + testosterone  (endoplasmic reticulum)
   Genes: HSD17B7 or HSD17B12 or AKR1C3 or HSD17B11 or HSD17B8
   Evidence: PMID 10049998

5. HMR_1977, EC 1.3.1.22
   H+ + NADPH + testosterone -> 5-alpha-dihydrotestosterone + NADP+  (endoplasmic reticulum)
   Genes: SRD5A3 or SRD5A1 or SRD5A2
   Evidence: PMID 2339109, 1944596, 9208814, 17986282, 9536209

6. HMR_2015, EC 1.3.1.22
   4-androstene-3,17-dione + H+ + NADPH <-> 5alpha-androstane-3,17-dione + NADP+  (endoplasmic reticulum)
   Genes: SRD5A3 or SRD5A1 or SRD5A2

7. HMR_2017, EC 1.1.1.209, 1.1.1.213, 1.1.1.50
   5alpha-androstane-3,17-dione + H+ + NADH -> androsterone + NAD+  (endoplasmic reticulum)
   Genes: AKR1C3

8. HMR_2019, EC 1.1.1.209, 1.1.1.213, 1.1.1.50
   5alpha-androstane-3,17-dione + H+ + NADPH -> androsterone + NADP+  (endoplasmic reticulum)
   Genes: AKR1C3

9. 3 (Or 17)Alpha-Hydroxysteroid Dehydrogenase, EC 1.1.1.209, 1.1.1.213, 1.1.1.50
   5alpha-androstane-3,17-dione + H+ + NADH -> androsterone + NAD+  (cytosol)
   Genes: AKR1C3

10. HMR_2020, EC 3.1.6.2
   androsterone sulfate + H2O <-> androsterone + H+ + sulfate  (cytosol)
   Genes: STS
   Evidence: PMID 2969800

11. HMR_2025, EC 3.1.6.2
   5-alpha-dihydrotestosterone + H+ + sulfate <-> 5alpha-dihydrotestosterone-sulfate + H2O  (cytosol)
   Genes: STS
   Evidence: PMID 11886493

12. 3 (Or 17)Alpha-Hydroxysteroid Dehydrogenase, EC 1.1.1.209, 1.1.1.213, 1.1.1.50
   5alpha-androstane-3,17-dione + H+ + NADPH -> androsterone + NADP+  (cytosol)
   Genes: AKR1C3

13. Steroid 17Alpha-Monooxygenase, EC 1.14.99.9
   H+ + NADPH + O2 + pregnenolone -> 17alpha-hydroxypregnenolone + H2O + NADP+  (cytosol)
   Genes: CYP17A1
   Evidence: PMID 10406467

14. HMR_1959, EC 1.14.99.-
   17alpha-hydroxypregnenolone + NADPH + O2 -> acetate + dehydroepiandrosterone + H2O + NADP+  (cytosol)
   Genes: BCO2
   Evidence: PMID 7578007, 10049998

15. 3Beta-Hydroxy-Delta5-Steroid Dehydrogenase, EC 1.1.1.145
   dehydroepiandrosterone + NAD+ -> 5-androstene-3,17-dione + H+ + NADH  (cytosol)
   Genes: HSD3B1

16. Steroid Delta-Isomerase, EC 5.3.3.1
   5-androstene-3,17-dione + H+ + NAD+ -> 4-androstene-3,17-dione + NADH  (cytosol)
   Genes: HSD3B1
   Evidence: PMID 2243100, 9536209

17. HMR_1973, EC 1.1.1.62, 1.1.1.64
   4-androstene-3,17-dione + H+ + NADPH -> NADP+ + testosterone  (cytosol)
   Genes: HSD17B7 or HSD17B12 or AKR1C3 or HSD17B11 or HSD17B8
   Evidence: PMID 2197970, 8547185, 8075637, 9536209, 10049998

18. 3-Oxo-5Alpha-Steroid 4-Dehydrogenase (NADP+), EC 1.3.1.22
   H+ + NADPH + testosterone -> 5-alpha-dihydrotestosterone + NADP+  (cytosol)
   Genes: SRD5A3 or SRD5A1 or SRD5A2
   Evidence: PMID 2339109, 1944596, 9208814, 17986282, 9536209

19. HMR_1969, EC 2.8.2.4
   dehydroepiandrosterone + PAPS -> dehydroepiandrosterone sulfate + H+ + PAP  (cytosol)
   Genes: SULT1E1
   Evidence: PMID 7589785, 10049998

20. 3Beta-Hydroxy-Delta5-Steroid Dehydrogenase, EC 1.1.1.145
   17alpha-hydroxypregnenolone + NAD+ -> H+ + NADH + pregn-5-ene-3,20-dione-17-ol  (cytosol)
   Genes: HSD3B1
   Evidence: PMID 2243100, 2770297, 1944309, 12832414

21. Steroid Delta-Isomerase, EC 5.3.3.1
   pregn-5-ene-3,20-dione-17-ol -> 17alpha-hydroxyprogesterone  (cytosol)
   Genes: HSD3B1
   Evidence: PMID 2243100

22. HMR_1952, EC 2.8.2.2
   PAPS + pregnenolone -> H+ + PAP + pregnenolone sulfate  (cytosol)
   Genes: SULT2B1

23. HMR_1953, EC 3.1.6.2
   H2O + pregnenolone sulfate -> H+ + pregnenolone + sulfate  (cytosol)
   Genes: STS
   Evidence: PMID 10049998, 1606923